Alternate Carbon Metabolism in an organism or community that the file does not name
Subsystem of 2025-01-21-mbm-glucose-gf (C-CoMP-STC/GEM-mit1002), a genome-scale metabolic model of an organism or community that the file does not name. It holds 5 reactions and 2 genes.
The model file names no subsystems; reactions are grouped by the subsystem or pathway that their identifiers have in BiGG, VMH, KEGG or MetaCyc, so a group may be only a fragment of its pathway.

1. Lactose galactohydrolase, EC 3.2.1.108, 3.2.1.23
   H2O + LACT <-> D-Glucose + Galactose  (cytosol)
   Genes: 225_gene

2. Maltodextrin glucosidase (maltotetraose)
   D-Glucose + Amylotriose -> H2O + Maltotetraose  (cytosol)

3. Maltodextrin phosphorylase (maltopentaose)
   Phosphate + Maltopentaose <-> Glucose-1-phosphate + Maltotetraose  (cytosol)
   Genes: 1473_gene

4. Maltodextrin phosphorylase (maltohexaose)
   Phosphate + Maltohexaose <-> Glucose-1-phosphate + Maltopentaose  (cytosol)
   Genes: 1473_gene

5. UDP-N-acetyl-D-glucosamine pyrophosphohydrolase (periplasm), EC 3.6.1.45
   N-Acetyl-D-glucosamine1-phosphate + 2 H+ + UMP -> H2O + UDP-N-acetylglucosamine  (cytosol)